aferrooxidans (SophiaSantos/DesignOptimizationMicrobialCommunities): Glycerolipid metabolism
Organism: an organism or community that the file does not name
8 reactions.
The model file names no subsystems; reactions are grouped by the subsystem or pathway that their identifiers have in BiGG, VMH, KEGG or MetaCyc, so a group may be only a fragment of its pathway.

reaction | equation | compartment | EC | gene rule | PMID
ATP + Glycerol <=> ADP + sn-Glycerol 3-phosphate | ATP + Glycerol <-> ADP + sn-Glycerol 3-phosphate | cytoplasmic | - | - | -
1-Acyl-sn-glycerol 3-phosphate + Acyl-CoA => Phosphatidate + CoA | Acyl-CoA + 1-Acyl-sn-glycerol 3-phosphate -> Phosphatidate + CoA | cytoplasmic | - | - | -
Phosphatidate + H2O => 1,2-Diacyl-sn-glycerol + Orthophosphate | Phosphatidate + H2O -> 1,2-Diacyl-sn-glycerol + Orthophosphate | cytoplasmic | - | - | -
UDP-glucose + 1,2-Diacyl-sn-glycerol => UDP + 3-D-Glucosyl-1,2-diacylglycerol | 1,2-Diacyl-sn-glycerol + UDP-glucose -> UDP + 3-D-Glucosyl-1,2-diacylglycerol | cytoplasmic | - | - | -
3-D-Glucosyl-1,2-diacylglycerol + UDP-glucose => Diglucosyldiacylglycerol + UDP | 3-D-Glucosyl-1,2-diacylglycerol + UDP-glucose -> UDP + Diglucosyldiacylglycerol | cytoplasmic | - | - | -
Phosphatidylglycerol + Diglucosyldiacylglycerol <=> 1,2-Diacyl-sn-glycerol + Glycerophosphoglycoglycerolipid | Phosphatidylglycerol + Diglucosyldiacylglycerol <-> 1,2-Diacyl-sn-glycerol + Glycerophosphoglycoglycerolipid | cytoplasmic | - | - | -
ATP + Glycerone => ADP + Glycerone phosphate | Glycerone + ATP -> ADP + Glycerone phosphate | cytoplasmic | - | - | -
D-Glyceraldehyde + NAD+ + H2O <=> D-Glycerate + NADH + H+ | D-Glyceraldehyde + NAD+ + H2O <-> NADH + D-Glycerate + H+ | cytoplasmic | - | - | -